Pathway: Biosynthesis of cofactors - Roseitalea porphyridii (part 2 of 2)
KEGG pathway rpod01240
Organism: Roseitalea porphyridii (Prokaryotes > Bacteria > Alphaproteobacteria > Roseitalea)
Projected from a reference pathway through KEGG orthologs, so not all of it need apply to this organism.

Riboflavin biosynthesis, plants and bacteria, GTP => riboflavin/FMN/FAD (module M00125, partly present)
2. 2,5-Diamino-6-(5-phospho-D-ribosylamino)pyrimidin-4(3H)-one => 5-Amino-6-(5'-phosphoribosylamino)uracil. 2,5-Diamino-6-(5-phospho-D-ribosylamino)pyrimidin-4(3H)-one + H2O <=> 5-Amino-6-(5'-phosphoribosylamino)uracil + Ammonia (R03459, EC 3.5.4.26). Catalysed by diaminohydroxyphosphoribosylaminopyrimidine deaminase / 5-amino-6-(5-phosphoribosylamino)uracil reductase: ribD (E0E05_06965).
3. 5-Amino-6-(5'-phosphoribosylamino)uracil => 5-Amino-6-(5'-phospho-D-ribitylamino)uracil. 5-Amino-6-(5'-phospho-D-ribitylamino)uracil + NADP+ <=> 5-Amino-6-(5'-phosphoribosylamino)uracil + NADPH + H+ (R03458, EC 1.1.1.193). Catalysed by diaminohydroxyphosphoribosylaminopyrimidine deaminase / 5-amino-6-(5-phosphoribosylamino)uracil reductase: ribD.
4. 5-Amino-6-(5'-phospho-D-ribitylamino)uracil => 5-Amino-6-(1-D-ribitylamino)uracil. Reaction R07280. No gene is listed for this step.
5. New starting compound: D-Ribulose 5-phosphate => L-3,4-Dihydroxybutan-2-one 4-phosphate. D-Ribulose 5-phosphate <=> L-3,4-Dihydroxybutan-2-one 4-phosphate + Formate (R07281, EC 4.1.99.12). Catalysed by 3,4-dihydroxy 2-butanone 4-phosphate synthase / GTP cyclohydrolase II: ribB.
6. 5-Amino-6-(1-D-ribitylamino)uracil + L-3,4-Dihydroxybutan-2-one 4-phosphate => 6,7-Dimethyl-8-(D-ribityl)lumazine. 5-Amino-6-(1-D-ribitylamino)uracil + L-3,4-Dihydroxybutan-2-one 4-phosphate <=> 6,7-Dimethyl-8-(D-ribityl)lumazine + 2 H2O + Orthophosphate (R04457, EC 2.5.1.78). Catalysed by 6,7-dimethyl-8-ribityllumazine synthase: E0E05_06975.
7. 6,7-Dimethyl-8-(D-ribityl)lumazine => Riboflavin. 2 6,7-Dimethyl-8-(D-ribityl)lumazine <=> Riboflavin + 5-Amino-6-(1-D-ribitylamino)uracil (R00066, EC 2.5.1.9). Catalysed by riboflavin synthase: E0E05_06970.
8. Riboflavin => FMN. ATP + Riboflavin <=> ADP + FMN (R00549, EC 2.7.1.26). Catalysed by riboflavin kinase / FMN adenylyltransferase: E0E05_02185.
9. FMN => FAD. ATP + FMN <=> Diphosphate + FAD (R00161, EC 2.7.7.2). Catalysed by riboflavin kinase / FMN adenylyltransferase: E0E05_02185.

Pimeloyl-ACP biosynthesis, BioC-BioH pathway, malonyl-ACP => pimeloyl-ACP (module M00572, partly present)
1. Malonyl-[acyl-carrier protein] => Malonyl-[acp] methyl ester. Reaction R09543. No gene is listed for this step.
2. Malonyl-[acp] methyl ester => 3-Ketoglutaryl-[acp] methyl ester. Malonyl-[acp] methyl ester + Malonyl-[acyl-carrier protein] <=> 3-Ketoglutaryl-[acp] methyl ester + CO2 + Acyl-carrier protein (R10115, EC 2.3.1.179, 2.3.1.41). Catalysed by 3-oxoacyl-[acyl-carrier-protein] synthase I: E0E05_03180; 3-oxoacyl-[acyl-carrier-protein] synthase II: fabF (E0E05_06535), E0E05_12325, E0E05_12330.
3. 3-Ketoglutaryl-[acp] methyl ester => 3-Hydroxyglutaryl-[acp] methyl ester. 3-Ketoglutaryl-[acp] methyl ester + NADPH + H+ <=> 3-Hydroxyglutaryl-[acp] methyl ester + NADP+ (R10116, EC 1.1.1.100). Catalysed by 3-oxoacyl-[acyl-carrier protein] reductase: E0E05_02700, E0E05_02800, fabG (E0E05_06525), E0E05_09910, E0E05_09985, E0E05_10715.
4. 3-Hydroxyglutaryl-[acp] methyl ester => Enoylglutaryl-[acp] methyl ester. 3-Hydroxyglutaryl-[acp] methyl ester <=> Enoylglutaryl-[acp] methyl ester + H2O (R10117, EC 4.2.1.59). Catalysed by 3-hydroxyacyl-[acyl-carrier-protein] dehydratase: fabZ (E0E05_08755).
5. Enoylglutaryl-[acp] methyl ester => Glutaryl-[acp] methyl ester. Enoylglutaryl-[acp] methyl ester + NADPH + H+ <=> Glutaryl-[acp] methyl ester + NADP+ (R10118, EC 1.3.1.10). Catalysed by enoyl-[acyl-carrier protein] reductase I: fabI (E0E05_03175), fabI (E0E05_04740).
6. Glutaryl-[acp] methyl ester => 3-Ketopimeloyl-[acp] methyl ester. Glutaryl-[acp] methyl ester + Malonyl-[acyl-carrier protein] <=> 3-Ketopimeloyl-[acp] methyl ester + CO2 + Acyl-carrier protein (R10119, EC 2.3.1.179, 2.3.1.41). Catalysed by 3-oxoacyl-[acyl-carrier-protein] synthase I: E0E05_03180; 3-oxoacyl-[acyl-carrier-protein] synthase II: fabF, E0E05_12325, E0E05_12330.
7. 3-Ketopimeloyl-[acp] methyl ester => 3-Hydroxypimeloyl-[acp] methyl ester. 3-Ketopimeloyl-[acp] methyl ester + NADPH + H+ <=> 3-Hydroxypimeloyl-[acp] methyl ester + NADP+ (R10120, EC 1.1.1.100). Catalysed by 3-oxoacyl-[acyl-carrier protein] reductase: E0E05_02700, E0E05_02800, fabG, E0E05_09910, E0E05_09985, E0E05_10715.
8. 3-Hydroxypimeloyl-[acp] methyl ester => Enoylpimeloyl-[acp] methyl ester. 3-Hydroxypimeloyl-[acp] methyl ester <=> Enoylpimeloyl-[acp] methyl ester + H2O (R10121, EC 4.2.1.59). Catalysed by 3-hydroxyacyl-[acyl-carrier-protein] dehydratase: fabZ.
9. Enoylpimeloyl-[acp] methyl ester => Pimeloyl-[acyl-carrier protein] methyl ester. Enoylpimeloyl-[acp] methyl ester + NADPH + H+ <=> Pimeloyl-[acyl-carrier protein] methyl ester + NADP+ (R10122, EC 1.3.1.10). Catalysed by enoyl-[acyl-carrier protein] reductase I: fabI.
10. Pimeloyl-[acyl-carrier protein] methyl ester => Pimeloyl-[acyl-carrier protein]. Reaction R09725. No gene is listed for this step.

Tetrahydrofolate biosynthesis, mediated by ribA and trpF, GTP => THF (module M00840, partly present)
1. GTP => 2,5-Diamino-6-(5-phospho-D-ribosylamino)pyrimidin-4(3H)-one. Reaction R00425 (ribB), as in step 1 of module M00125.
2. 2,5-Diamino-6-(5-phospho-D-ribosylamino)pyrimidin-4(3H)-one => Dihydroneopterin phosphate. Reaction R11072. No gene is listed for this step.
3. Dihydroneopterin phosphate => 7,8-Dihydroneopterin. Reaction R04621. No gene is listed for this step.
4. 7,8-Dihydroneopterin => 6-(Hydroxymethyl)-7,8-dihydropterin. 7,8-Dihydroneopterin <=> Glycolaldehyde + 6-(Hydroxymethyl)-7,8-dihydropterin (R03504, EC 4.1.2.25). Catalysed by 7,8-dihydroneopterin aldolase/epimerase/oxygenase: folB (E0E05_10665).
5. 6-(Hydroxymethyl)-7,8-dihydropterin => 6-Hydroxymethyl-7,8-dihydropterin diphosphate. ATP + 6-(Hydroxymethyl)-7,8-dihydropterin <=> AMP + 6-Hydroxymethyl-7,8-dihydropterin diphosphate (R03503, EC 2.7.6.3). Catalysed by 2-amino-4-hydroxy-6-hydroxymethyldihydropteridine diphosphokinase: folK (E0E05_10660).
6. From the product of step 4: 6-(Hydroxymethyl)-7,8-dihydropterin => Dihydropteroate. 6-(Hydroxymethyl)-7,8-dihydropterin + 4-Aminobenzoate <=> Dihydropteroate + H2O (R03066, EC 2.5.1.15). Catalysed by dihydropteroate synthase: folP (E0E05_10670).
7. From the product of step 5: 6-Hydroxymethyl-7,8-dihydropterin diphosphate => Dihydropteroate. 6-Hydroxymethyl-7,8-dihydropterin diphosphate + 4-Aminobenzoate <=> Diphosphate + Dihydropteroate (R03067, EC 2.5.1.15). Catalysed by dihydropteroate synthase: folP.
8. Dihydropteroate => Dihydrofolate. ATP + Dihydropteroate + L-Glutamate <=> ADP + Orthophosphate + Dihydrofolate (R02237, EC 6.3.2.12, 6.3.2.17). Catalysed by dihydrofolate synthase / folylpolyglutamate synthase: E0E05_01440.
9. Dihydrofolate <=> Tetrahydrofolate. Tetrahydrofolate + NAD+ <=> Dihydrofolate + NADH + H+ (R00936, EC 1.5.1.3). Catalysed by dihydrofolate reductase: E0E05_13060. Alternatively: Tetrahydrofolate + NADP+ <=> Dihydrofolate + NADPH + H+ (R00939, EC 1.5.1.3). Catalysed by dihydrofolate reductase: E0E05_13060.

De novo pyrimidine biosynthesis, glutamine (+ PRPP) => UMP (module M00051, partly present)
1. L-Glutamine => Carbamoyl phosphate. 2 ATP + L-Glutamine + HCO3- + H2O <=> 2 ADP + Orthophosphate + L-Glutamate + Carbamoyl phosphate (R00575, EC 6.3.5.5). Catalysed by carbamoyl-phosphate synthase large subunit: carB (E0E05_05065); carbamoyl-phosphate synthase small subunit: carA (E0E05_05085).
2. Carbamoyl phosphate => N-Carbamoyl-L-aspartate. Carbamoyl phosphate + L-Aspartate <=> Orthophosphate + N-Carbamoyl-L-aspartate (R01397, EC 2.1.3.2). Catalysed by aspartate carbamoyltransferase catalytic subunit: E0E05_07425.
3. N-Carbamoyl-L-aspartate => (S)-Dihydroorotate. (S)-Dihydroorotate + H2O <=> N-Carbamoyl-L-aspartate (R01993, EC 3.5.2.3). Catalysed by dihydroorotase: E0E05_06310, E0E05_07420.
4. (S)-Dihydroorotate => Orotate. (S)-Dihydroorotate + Quinone <=> Orotate + Hydroquinone (R01868, EC 1.3.5.2). Catalysed by dihydroorotate dehydrogenase: E0E05_01770.
5. Orotate + 5-Phospho-alpha-D-ribose 1-diphosphate => Orotidine 5'-phosphate. Orotidine 5'-phosphate + Diphosphate <=> Orotate + 5-Phospho-alpha-D-ribose 1-diphosphate (R01870, EC 2.4.2.10). Catalysed by orotate phosphoribosyltransferase: E0E05_06210.
6. Orotidine 5'-phosphate => UMP. Orotidine 5'-phosphate <=> UMP + CO2 (R00965, EC 4.1.1.23). Catalysed by orotidine-5'-phosphate decarboxylase: E0E05_04165.

Ubiquinone biosynthesis, prokaryotes, chorismate (+ polyprenyl-PP) => ubiquinol (module M00117, partly present)
1. Chorismate <=> 4-Hydroxybenzoate. Reaction R01302. No gene is listed for this step.
2. 4-Hydroxybenzoate + all-trans-Polyprenyl diphosphate => 4-Hydroxy-3-polyprenylbenzoate. all-trans-Polyprenyl diphosphate + 4-Hydroxybenzoate <=> 4-Hydroxy-3-polyprenylbenzoate + Diphosphate (R05000, EC 2.5.1.39). Catalysed by 4-hydroxybenzoate polyprenyltransferase: E0E05_04615.
3. 4-Hydroxy-3-polyprenylbenzoate => 2-Polyprenylphenol. Reaction R04985. No gene is listed for this step.
4. 2-Polyprenylphenol => 2-Polyprenyl-6-hydroxyphenol. Reaction R08768. No gene is listed for this step.
5. 2-Polyprenyl-6-hydroxyphenol => 2-Polyprenyl-6-methoxyphenol. 2-Polyprenyl-6-hydroxyphenol + S-Adenosyl-L-methionine <=> 2-Polyprenyl-6-methoxyphenol + S-Adenosyl-L-homocysteine (R08769, EC 2.1.1.222). Catalysed by 2-polyprenyl-6-hydroxyphenyl methylase / 3-demethylubiquinone-9 3-methyltransferase: ubiG (E0E05_15700).
6. 2-Polyprenyl-6-methoxyphenol => 2-Methoxy-6-all-trans-polyprenyl-1,4-benzoquinol. 2-Polyprenyl-6-methoxyphenol + Oxygen <=> 2-Methoxy-6-all-trans-polyprenyl-1,4-benzoquinol + H2O (R12658, EC 1.14.13.-). Catalysed by 2-octaprenyl-6-methoxyphenol hydroxylase: E0E05_09235, E0E05_17055.
7. 2-Methoxy-6-all-trans-polyprenyl-1,4-benzoquinol => 5-Methoxy-2-methyl-3-(all-trans-polyprenyl)benzene-1,4-diol. S-Adenosyl-L-methionine + 2-Methoxy-6-all-trans-polyprenyl-1,4-benzoquinol <=> S-Adenosyl-L-homocysteine + 5-Methoxy-2-methyl-3-(all-trans-polyprenyl)benzene-1,4-diol (R09737, EC 2.1.1.201). Catalysed by demethylmenaquinone methyltransferase / 2-methoxy-6-polyprenyl-1,4-benzoquinol methylase: ubiE (E0E05_01645).
8. 5-Methoxy-2-methyl-3-(all-trans-polyprenyl)benzene-1,4-diol => 3-Demethylubiquinol. Reaction R12067. No gene is listed for this step.
9. 3-Demethylubiquinol => Ubiquinol. S-Adenosyl-L-methionine + 3-Demethylubiquinol <=> S-Adenosyl-L-homocysteine + Ubiquinol (R12657, EC 2.1.1.64). Catalysed by 2-polyprenyl-6-hydroxyphenyl methylase / 3-demethylubiquinone-9 3-methyltransferase: ubiG.

Pyridoxal phosphate biosynthesis, erythrose-4P => pyridoxal-P (module M00124, partly present)
1. D-Erythrose 4-phosphate <=> 4-Phospho-D-erythronate. Reaction R01825. No gene is listed for this step.
2. 4-Phospho-D-erythronate <=> 2-Oxo-3-hydroxy-4-phosphobutanoate. Reaction R04210. No gene is listed for this step.
3. 2-Oxo-3-hydroxy-4-phosphobutanoate <=> O-Phospho-4-hydroxy-L-threonine. O-Phospho-4-hydroxy-L-threonine + 2-Oxoglutarate <=> 2-Oxo-3-hydroxy-4-phosphobutanoate + L-Glutamate (R05085, EC 2.6.1.52). Catalysed by phosphoserine aminotransferase: E0E05_14295.
4. O-Phospho-4-hydroxy-L-threonine => 2-Amino-3-oxo-4-phosphonooxybutyrate. O-Phospho-4-hydroxy-L-threonine + NAD+ <=> 2-Amino-3-oxo-4-phosphonooxybutyrate + NADH + H+ (R05681, EC 1.1.1.262). Catalysed by 4-hydroxythreonine-4-phosphate dehydrogenase: pdxA (E0E05_06560).
5. 2-Amino-3-oxo-4-phosphonooxybutyrate => 3-Amino-2-oxopropyl phosphate. 2-Amino-3-oxo-4-phosphonooxybutyrate <=> 3-Amino-2-oxopropyl phosphate + CO2 (R07406, EC 1.1.1.262). Catalysed by 4-hydroxythreonine-4-phosphate dehydrogenase: pdxA.
6. 3-Amino-2-oxopropyl phosphate => Pyridoxine phosphate. 3-Amino-2-oxopropyl phosphate + 1-Deoxy-D-xylulose 5-phosphate <=> Pyridoxine phosphate + Orthophosphate + 2 H2O (R05838, EC 2.6.99.2). Catalysed by pyridoxine 5-phosphate synthase: E0E05_12945.
7. Pyridoxine phosphate => Pyridoxal phosphate. Pyridoxine phosphate + Oxygen <=> Hydrogen peroxide + Pyridoxal phosphate (R00278, EC 1.4.3.5). Catalysed by pyridoxamine 5'-phosphate oxidase: pdxH (E0E05_04755).

Further reactions
  4-Amino-5-hydroxymethyl-2-methylpyrimidine diphosphate + 2-(2-Carboxy-4-methylthiazol-5-yl)ethyl phosphate => Thiamin monophosphate. 4-Amino-5-hydroxymethyl-2-methylpyrimidine diphosphate + 2-(2-Carboxy-4-methylthiazol-5-yl)ethyl phosphate <=> Thiamin monophosphate + Diphosphate + CO2 (R10712, EC 2.5.1.3). Catalysed by thiamine-phosphate pyrophosphorylase: E0E05_14610.
  Demethylmenaquinol => Menaquinol. Demethylmenaquinol + S-Adenosyl-L-methionine <=> Menaquinol + S-Adenosyl-L-homocysteine (R09736, EC 2.1.1.163). Catalysed by demethylmenaquinone methyltransferase / 2-methoxy-6-polyprenyl-1,4-benzoquinol methylase: ubiE.
  Coproporphyrin III => Fe-coproporphyrin III. Fe-coproporphyrin III + 2 H+ <=> Coproporphyrin III + Fe2+ (R11329, EC 4.99.1.9). Catalysed by protoporphyrin/coproporphyrin ferrochelatase: E0E05_14690.
  3-Hydroxy-L-kynurenine => 3-Hydroxyanthranilate. 3-Hydroxy-L-kynurenine + H2O <=> 3-Hydroxyanthranilate + L-Alanine (R02668, EC 3.7.1.3). Catalysed by kynureninase: kynU (E0E05_15045).
  Glycine => Iminoglycine. Glycine + Oxygen <=> Iminoglycine + Hydrogen peroxide (R07463, EC 1.4.3.19). Catalysed by glycine oxidase: E0E05_10075.
  Glycine => 5-Aminolevulinate. Succinyl-CoA + Glycine <=> 5-Aminolevulinate + CoA + CO2 (R00830, EC 2.3.1.37). Catalysed by 5-aminolevulinate synthase: hemA (E0E05_05010), hemA (E0E05_11840).
  Sirohydrochlorin => Siroheme. Siroheme + 2 H+ <=> Fe2+ + Sirohydrochlorin (R02864, EC 4.99.1.4). Catalysed by uroporphyrin-III C-methyltransferase / precorrin-2 dehydrogenase / sirohydrochlorin ferrochelatase: cobA.
  D-Glucose 1-phosphate => UDP-glucose. UTP + D-Glucose 1-phosphate <=> Diphosphate + UDP-glucose (R00289, EC 2.7.7.9). Catalysed by UTP--glucose-1-phosphate uridylyltransferase: E0E05_15060.
  3-Methyl-2-oxobutanoic acid => 2-Dehydropantoate. 5,10-Methylenetetrahydrofolate + 3-Methyl-2-oxobutanoic acid + H2O <=> Tetrahydrofolate + 2-Dehydropantoate (R01226, EC 2.1.2.11). Catalysed by 3-methyl-2-oxobutanoate hydroxymethyltransferase: E0E05_15345, E0E05_16270.
  Thiamine => Thiamin diphosphate. ATP + Thiamine <=> AMP + Thiamin diphosphate (R00619, EC 2.7.6.2). Catalysed by thiamine pyrophosphokinase: E0E05_00430.
  L-Valine <=> 3-Methyl-2-oxobutanoic acid. L-Valine + 2-Oxoglutarate <=> 3-Methyl-2-oxobutanoic acid + L-Glutamate (R01214, EC 2.6.1.42). Catalysed by branched-chain amino acid aminotransferase: E0E05_05255, E0E05_13655.
  3-Aminopropanal => beta-Alanine. 3-Aminopropanal + NAD+ + H2O <=> beta-Alanine + NADH + H+ (R00904, EC 1.2.1.3). Catalysed by aldehyde dehydrogenase (NAD+): E0E05_02695, E0E05_03145, E0E05_06140.
  Phylloquinone => Phylloquinol. Phylloquinone + NADH + H+ <=> Phylloquinol + NAD+ (R03816, EC 1.6.5.2). Catalysed by NAD(P)H dehydrogenase (quinone): E0E05_12065; NAD(P)H dehydrogenase (quinone): wrbA (E0E05_08060).
  Heme => Heme O. Heme + H2O + trans,trans-Farnesyl diphosphate <=> Heme O + Diphosphate (R07411, EC 2.5.1.141). Catalysed by heme o synthase: E0E05_04830.
  Heme O => Heme A. Heme O + H2O + 2 Acceptor <=> Heme A + 2 Reduced acceptor (R07412, EC 1.17.99.9). Catalysed by heme a synthase: E0E05_07080.
  GTP => 7,8-Dihydroneopterin 3'-triphosphate. GTP + H2O <=> 7,8-Dihydroneopterin 3'-triphosphate + Formate (R00424, EC 3.5.4.16). Catalysed by GTP cyclohydrolase IA: folE (E0E05_10115).
  4-Methyl-5-(2-phosphooxyethyl)thiazole + 4-Amino-5-hydroxymethyl-2-methylpyrimidine diphosphate => Thiamin monophosphate. 4-Amino-5-hydroxymethyl-2-methylpyrimidine diphosphate + 4-Methyl-5-(2-phosphooxyethyl)thiazole <=> Diphosphate + Thiamin monophosphate (R03223, EC 2.5.1.3). Catalysed by thiamine-phosphate pyrophosphorylase: E0E05_14610.
  Menaquinone => Menaquinol. Menaquinone + H+ + NADH <=> Menaquinol + NAD+ (R02964, EC 1.6.5.2). Catalysed by NAD(P)H dehydrogenase (quinone): E0E05_12065; NAD(P)H dehydrogenase (quinone): wrbA.
  NAD+ => NADP+. ATP + NAD+ <=> ADP + NADP+ (R00104, EC 2.7.1.23). Catalysed by NAD+ kinase: E0E05_09685.
  Dihydrofolate <=> Folate. Dihydrofolate + NAD+ <=> Folate + NADH + H+ (R02235, EC 1.5.1.3). Catalysed by dihydrofolate reductase: E0E05_13060.
  Folate => Tetrahydrofolate. Tetrahydrofolate + 2 NAD+ <=> Folate + 2 NADH + 2 H+ (R00937, EC 1.5.1.3). Catalysed by dihydrofolate reductase: E0E05_13060.
  Tetrahydrofolate <=> THF-L-glutamate. ATP + Tetrahydrofolate + L-Glutamate <=> ADP + Orthophosphate + THF-L-glutamate (R00942, EC 6.3.2.17). Catalysed by dihydrofolate synthase / folylpolyglutamate synthase: E0E05_01440.
  Folate => Tetrahydrofolate. Tetrahydrofolate + 2 NADP+ <=> Folate + 2 NADPH + 2 H+ (R00940, EC 1.5.1.3). Catalysed by dihydrofolate reductase: E0E05_13060.
  Dihydrofolate <=> Folate. Dihydrofolate + NADP+ <=> Folate + NADPH + H+ (R02236, EC 1.5.1.3). Catalysed by dihydrofolate reductase: E0E05_13060.
  Enzyme N6-(dihydrolipoyl)lysine <=> Enzyme N6-(lipoyl)lysine. Enzyme N6-(dihydrolipoyl)lysine + NAD+ <=> Enzyme N6-(lipoyl)lysine + NADH + H+ (R07618, EC 1.8.1.4). Catalysed by dihydrolipoyl dehydrogenase: E0E05_00320, lpdA (E0E05_04360), lpdA (E0E05_08885).
  Pyridoxal <=> Pyridoxal phosphate. ATP + Pyridoxal <=> ADP + Pyridoxal phosphate (R00174, EC 2.7.1.35). Catalysed by pyridoxine kinase: pdxY (E0E05_00460).
  L-Methionine => S-Adenosyl-L-methionine. Orthophosphate + Diphosphate + S-Adenosyl-L-methionine <=> ATP + L-Methionine + H2O (R00177, EC 2.5.1.6). Catalysed by S-adenosylmethionine synthetase: E0E05_03090.
  Cob(I)alamin => Cobamide coenzyme. ATP + Cob(I)alamin <=> Triphosphate + Cobamide coenzyme (R01492, EC 2.5.1.17). Catalysed by cob(I)alamin adenosyltransferase: E0E05_15570; cob(I)alamin adenosyltransferase: cobO.
  Pyridoxine <=> Pyridoxine phosphate. ATP + Pyridoxine <=> ADP + Pyridoxine phosphate (R01909, EC 2.7.1.35). Catalysed by pyridoxine kinase: pdxY.
  3-(4-Hydroxyphenyl)pyruvate => Homogentisate. 3-(4-Hydroxyphenyl)pyruvate + Oxygen <=> Homogentisate + CO2 (R02521, EC 1.13.11.27). Catalysed by 4-hydroxyphenylpyruvate dioxygenase: hppD (E0E05_07815).
  L-Cysteine => [Enzyme]-S-sulfanylcysteine. [Enzyme]-cysteine + L-Cysteine <=> [Enzyme]-S-sulfanylcysteine + L-Alanine (R07460, EC 2.8.1.7). Catalysed by cysteine desulfurase: E0E05_09755.
  7,8-Dihydrobiopterin => Tetrahydrobiopterin. Tetrahydrobiopterin + NADP+ <=> 7,8-Dihydrobiopterin + NADPH + H+ (R11765, EC 1.5.1.3). Catalysed by dihydrofolate reductase: E0E05_13060.
  THF-polyglutamate <=> THF-polyglutamate. ATP + THF-polyglutamate(n) + L-Glutamate <=> ADP + Orthophosphate + THF-polyglutamate(n+1) (R04241, EC 6.3.2.17). Catalysed by dihydrofolate synthase / folylpolyglutamate synthase: E0E05_01440.

Modules complete in this genome
  Adenine ribonucleotide biosynthesis, IMP => ADP,ATP (M00049)
  Pyrimidine ribonucleotide biosynthesis, UMP => UDP/UTP,CDP/CTP (M00052)
  C1-unit interconversion, prokaryotes (M00140)
  NAD biosynthesis, aspartate => quinolinate => NAD (M00115)
  Glutathione biosynthesis, glutamate => glutathione (M00118)
  Coenzyme A biosynthesis, pantothenate => CoA (M00120)
  Lipoic acid biosynthesis, plants and bacteria, octanoyl-ACP => dihydrolipoyl-E2/H (M00881)
  Molybdenum cofactor biosynthesis, GTP => molybdenum cofactor (M00880)
